1138383.25 (emmamglass/ProbioticsAndWomensHealth): Phenylpropanoid biosynthesis
Organism: Mycobacterium paraintracellulare
4 reactions and 9 genes.
The model file names no subsystems; reactions are grouped by the subsystem or pathway that their identifiers have in BiGG, VMH, KEGG or MetaCyc, so a group may be only a fragment of its pathway.
Identifiers like lxy:O159_27230 are KEGG genes, often of other species, which seem to stand in for this genome's matching genes.

1. Beta-D-Glucosyl-2-Coumarinate Glucohydrolase (rxn33569_c), EC 3.2.1.21
   beta-D-Glucosyl-2-coumarinate + H2O ⇌ beta-D-Glucose + 2-Coumarinate  (cytosol)
   Genes: lxy:O159_27230 or mfol:DXT68_14260 or now:GBF35_11770 or mir:OCQ_50120 or psei:GCE65_08370

2. S-Adenosyl-L-Methionine:Caffeoyl-Coa 3-O-Methyltransferase (rxn33703_c), EC 2.1.1.104
   5-Hydroxyferuloyl-CoA + S-Adenosyl-L-methionine ⇌ Sinapoyl-CoA + S-Adenosyl-homocysteine + H+  (cytosol)
   Genes: tco:Theco_1395 or opr:Ocepr_0065 or rrs:RoseRS_2965

3. phenylacrylic acid decarboxylase (rxn02118_c), EC 4.1.1.-
   4-Coumarate + H+ → 4-Vinylphenol + CO2  (cytosol)
   Genes: mid:MIP_05996

4. rxn02415 (rxn02415_c), EC 4.1.1.-
   Caffeate + H+ → 3,4-Dihydroxystyrene + CO2  (cytosol)
   Genes: mid:MIP_05996